Cardiolipin Biosynthesis CL(i-12:0/i-19:0/a-17:0/a-13:0) (SMP0053379, PW054287)

Organism: Homo sapiens
Category: Disease

Reactions:
1. NADH + Dihydroxyacetone phosphate + Hydrogen Ion => NAD + Glycerol 3-phosphate; enzyme: Glycerol-3-phosphate dehydrogenase [NAD(+)], cytoplasmic (GPD1)
2. Isododecanoyl-CoA + Glycerol 3-phosphate => Coenzyme A + LPA(i-12:0/0:0); enzyme: Glycerol-3-phosphate acyltransferase 1, mitochondrial (GPAM)
3. LPA(i-12:0/0:0) + Isononadecanoyl-CoA => Coenzyme A + PA(i-12:0/i-19:0); enzyme: 1-acyl-sn-glycerol-3-phosphate acyltransferase epsilon (AGPAT5)
4. Cytidine triphosphate + PA(i-12:0/i-19:0) => CDP-DG(i-12:0/i-19:0) + Pyrophosphate; enzyme: Phosphatidate cytidylyltransferase 2 (CDS2); EC 2.7.7.41
5. CDP-DG(i-12:0/i-19:0) + Glycerol 3-phosphate => Cytidine monophosphate + PGP(i-12:0/i-19:0); enzyme: CDP-diacylglycerol--glycerol-3-phosphate 3-phosphatidyltransferase, mitochondrial (PGS1); EC 2.7.8.5
6. Water + PGP(i-12:0/i-19:0) => PG(i-12:0/i-19:0) + Phosphate; enzyme: Phosphatidylglycerophosphatase and protein-tyrosine phosphatase 1 (PTPMT1)
7. CDP-DG(a-17:0/a-13:0) + PG(i-12:0/i-19:0) => Cytidine monophosphate + CL(i-12:0/i-19:0/a-17:0/a-13:0); enzyme: Cardiolipin synthase (CRLS1)

Linked pathways:
Glycolysis via Dihydroxyacetone phosphate

Proteins:
Phosphatidate cytidylyltransferase 2 (CDS2, O95674); Cardiolipin synthase (CRLS1, Q9UJA2); CDP-diacylglycerol--glycerol-3-phosphate 3-phosphatidyltransferase, mitochondrial (PGS1, Q32NB8); Glycerol-3-phosphate acyltransferase 1, mitochondrial (GPAM, Q9HCL2); Glycerol-3-phosphate dehydrogenase [NAD(+)], cytoplasmic (GPD1, P21695); Phosphatidylglycerophosphatase and protein-tyrosine phosphatase 1 (PTPMT1, Q8WUK0); 1-acyl-sn-glycerol-3-phosphate acyltransferase epsilon (AGPAT5, Q9NUQ2)

Metabolites:
CDP-DG(a-17:0/a-13:0); CDP-DG(i-12:0/i-19:0); CL(i-12:0/i-19:0/a-17:0/a-13:0); Coenzyme A; Cytidine monophosphate; Cytidine triphosphate; Dihydroxyacetone phosphate; Glycerol 3-phosphate; Hydrogen Ion; Isododecanoyl-CoA; Isononadecanoyl-CoA; LPA(i-12:0/0:0); NAD; NADH; PA(i-12:0/i-19:0); PG(i-12:0/i-19:0); PGP(i-12:0/i-19:0); Phosphate; Pyrophosphate; Water

Description:
Cardiolipin (CL) is an important component of the inner mitochondrial membrane where it constitutes about 20% of the total lipid composition. It is essential for the optimal function of numerous enzymes that are involved in mitochondrial energy metabolism. (Wikipedia) Cardiolipin biosynthesis occurs mainly in the mitochondria, but there also exists an alternative synthesis route for CDP-diacylglycerol that takes place in the endoplasmic reticulum. This second route may supplement this pathway. All membrane-localized enzymes are coloured dark green in the image. First, dihydroxyacetone phosphate (or glycerone phosphate) from glycolysis is used by the cytosolic enzyme glycerol-3-phosphate dehydrogenase [NAD(+)] to synthesize sn-glycerol 3-phosphate. Second, the mitochondrial outer membrane enzyme glycerol-3-phosphate acyltransferase esterifies an acyl-group to the sn-1 position of sn-glycerol 3-phosphate to form 1-acyl-sn-glycerol 3-phosphate (lysophosphatidic acid or LPA). Third, the enzyme 1-acyl-sn-glycerol-3-phosphate acyltransferase converts LPA into phosphatidic acid (PA or 1,2-diacyl-sn-glycerol 3-phosphate) by esterifying an acyl-group to the sn-2 position of the glycerol backbone. PA is then transferred to the inner mitochondrial membrane to continue cardiolipin synthesis. Fourth, magnesium-dependent phosphatidate cytidylyltransferase catalyzes the conversion of PA into CDP-diacylglycerol. Fifth, CDP-diacylglycerol--glycerol-3-phosphate 3-phosphatidyltransferase synthesizes phosphatidylglycerophosphate (PGP). Sixth, phosphatidylglycerophosphatase and protein-tyrosine phosphatase dephosphorylates PGP to form phosphatidylglycerol (PG). Last, cardiolipin synthase catalyzes the synthesis of cardiolipin by transferring a phosphatidyl group from a second CDP-diacylglycerol to PG. It requires a divalent metal cation cofactor. Newly synthesized cardiolipins undergo remodeling, a process carried out by the enzyme tafazzin. A mutated tafazzin gene disrupts this post-synthetic remodeling and causes Barth syndrome (BTHS), an X-linked human disease (PMID: 16973164). BTHS patients seem to lack acyl specificity and consequently, many potential cardiolipin species can exist (PMID: 16226238).

References:
PMID 16678169, PMID 21173190, PMID 22409430, PMID 18238778, PMID 16460752, PMID 24549054, PMID 7772607, PMID 14702039, PMID 17974005